EMBL GEMs Anaerotruncus colihominis DSM 17241: Nitrogen metabolism
Organism: Anaerotruncus colihominis DSM 17241
7 reactions and 7 genes.
The model file names no subsystems; reactions are grouped by the subsystem or pathway that their identifiers have in BiGG, VMH, KEGG or MetaCyc, so a group may be only a fragment of its pathway.

1. Agmatine deaminase, EC 3.5.3.12
   Agmatine + H2O → H+ + Ammonium + N-Carbamoylputrescine  (cytosol)

2. N-carbamoylputrescine amidohydrolase
   2 H+ + 2 H2O + N-Carbamoylputrescine → Bicarbonate + Ammonium + Putrescine  (cytosol)
   Genes: NQ528_RS00160

3. Allantoinase, EC 3.5.2.5
   Allantoin + H2O → Allantoate + H+  (cytosol)
   Genes: NQ528_RS13460 or NQ528_RS06960

4. Carbamate kinase, EC 2.7.2.2
   ATP + CO2 + Ammonium ⇌ ADP + Carbamoyl phosphate + 2 H+  (cytosol)
   Genes: arcC

5. Nitrate reductase (Ubiquinol-8)
   Ubiquinol-8 [cytosol] + Nitrate [periplasm] → Ubiquinone-8 [cytosol] + H2O [periplasm] + Nitrite [periplasm]

6. Nitric oxide reductase (rubredoxin)
   2 H+ + 2 Nitric oxide + 2 Rubredoxin reduced → H2O + Nitrous oxide + 2 Rubredoxin oxidized  (cytosol)
   Genes: (NQ528_RS08995 and NQ528_RS14445) or (NQ528_RS07675 and NQ528_RS14445)

7. Ureidoglycolate hydrolase, EC 3.5.3.19
   2 H+ + H2O + (-)-Ureidoglycolate → CO2 + Glyoxylate + 2 Ammonium  (cytosol)

Genes: NQ528_RS13460, NQ528_RS06960, arcC, NQ528_RS00160, NQ528_RS08995, NQ528_RS14445, NQ528_RS07675